Aminosugars metabolism in an organism or community that the file does not name
Subsystem of S. cerevisiae genome-scale model (desmondlun/MOST), a genome-scale metabolic model of an organism or community that the file does not name. It holds 4 reactions.

1. Chitin deacetylase 1, EC 3.5.1.41
   chitin → acetate + chitosan  (cytosol)

2. Chitin deacetylase 2, EC 3.5.1.41
   chitin → acetate + chitosan  (cytosol)

3. (DL)-glycerol-3-phosphatase 2, EC 3.1.3.-
   sn-glycerol 3-phosphate → glycerol + phosphate  (cytosol)

4. (DL)-glycerol-3-phosphatase 1, EC 3.1.3.-
   sn-glycerol 3-phosphate → glycerol + phosphate  (cytosol)